One subsystem of P2_G8 (Mvgnu/glyclact), a genome-scale metabolic model of an organism or community that the file does not name: 6 reactions and 5 genes.
The model file names no subsystems; reactions are grouped by the subsystem or pathway that their identifiers have in BiGG, VMH, KEGG or MetaCyc, so a group may be only a fragment of its pathway.

reaction | equation | compartment | EC | gene rule | PMID
Acyl-CoA dehydrogenase (butanoyl-CoA) | Crotonoyl-CoA + H+ + NADH => Butanoyl-CoA + NAD+ | cytosol | 1.3.1.44, 1.3.1.9, 1.3.99.2 | MBJDDIIC_01217 or MBJDDIIC_01654 or MBJDDIIC_02658 | -
Acyl-CoA dehydrogenase (hexanoyl-CoA) | H+ + Trans-Hex-2-enoyl-CoA + NADH <=> Hexanoyl-CoA (n-C6:0CoA) + NAD+ | cytosol | 1.3.1.44 | MBJDDIIC_02658 | -
Acyl-CoA dehydrogenase (octanoyl-CoA) | NAD+ + Octanoyl-CoA (n-C8:0CoA) <=> H+ + NADH + Trans-Oct-2-enoyl-CoA | cytosol | 1.3.99.3 | MBJDDIIC_02658 | -
Acyl-CoA dehydrogenase (tetradecanoyl-CoA) | NAD+ + Tetradecanoyl-CoA (n-C14:0CoA) <=> H+ + NADH + Trans-Tetradec-2-enoyl-CoA | cytosol | 1.3.99.3 | MBJDDIIC_02658 | -
HBCH | (S)-3-Hydroxybutanoyl-CoA + 4 H+ => Crotonyl-CoA + H2O | cytosol | - | MBJDDIIC_01486 | -
R hydroxy acyl CoA thioesterase  C40 | (R)-3-Hydroxybutyryl-CoA + H2O => (R)-3-Hydroxybutanoate + CoA + H+ | cytosol | - | MBJDDIIC_02991 | -

Subsystem: Fatty Acid Degradation